One subsystem of AGORA2 Streptococcus pneumoniae JJA, a genome-scale metabolic model of Streptococcus pneumoniae JJA, version 2.01: 4 reactions and 5 genes.

1. 4-Hydroxy-L-threonine synthase, EC 4.2.3.1
   H2O + O-Phospho-4-hydroxy-L-threonine → 4-Hydroxy-L-threonine + phosphate  (cytosol)
   Genes: SPJ_RS10280

2. Erythrose 4-phosphate dehydrogenase, EC 1.2.1.72
   D-Erythrose 4-phosphate + H2O + NAD+ ⇌ 4-Phospho-D-erythronate + 2 H+ + NADH  (cytosol)
   Genes: 488222.3.2063.peg

3. Pyridoxine biosynthesis glutamine amidotransferase, EC 2.4.2.-
   Glyceraldehyde 3-phosphate + L-glutamine + D-ribulose 5-phosphate(2-) → L-glutamate + 3 H2O + H+ + phosphate + Pyridoxal 5-phosphate  (cytosol)
   Genes: SPJ_RS06775 or SPJ_RS06780

4. Pyridoxal Kinase, EC 2.7.1.35
   ATP + Pyridoxal → ADP + H+ + Pyridoxal 5-phosphate  (cytosol)
   Genes: 488222.3.1570_12.peg

Genes: SPJ_RS10280, 488222.3.2063.peg, SPJ_RS06775, SPJ_RS06780, 488222.3.1570_12.peg

Subsystem: Vitamin B6 metabolism